Pathway: Starch and sucrose metabolism - Brevibacillus sp. NSP2.1
KEGG pathway brep00500
Organism: Brevibacillus sp. NSP2.1 (Prokaryotes > Bacteria > Bacilli > Brevibacillus)
Genes are placed on KEGG's reference pathway by orthology. The organism may not use every step.
Only part of this genome's gene assignments is listed here.
Class: Metabolism > Carbohydrate metabolism

Reactions
- D-Glucose 1-phosphate => CDP-glucose. CTP + D-Glucose 1-phosphate <=> Diphosphate + CDP-glucose (R00956, EC 2.7.7.33). Catalysed by glucose-1-phosphate cytidylyltransferase: rfbF (M655_018855).
- D-Glucose 6-phosphate <=> D-Fructose 6-phosphate (R00771, EC 5.3.1.9). Catalysed by glucose-6-phosphate isomerase: M655_022870.
- Cellobiose => 6-Phospho-beta-D-glucosyl-(1,4)-D-glucose. Protein N(pi)-phospho-L-histidine + Cellobiose <=> Protein histidine + 6-Phospho-beta-D-glucosyl-(1,4)-D-glucose (R11172, EC 2.7.1.205). Catalysed by cellobiose PTS system EIIC component: celB (M655_001670).
- 6-Phospho-beta-D-glucosyl-(1,4)-D-glucose => D-Glucose 6-phosphate + D-Glucose. 6-Phospho-beta-D-glucosyl-(1,4)-D-glucose + H2O <=> D-Glucose + D-Glucose 6-phosphate (R00839, EC 3.2.1.86). Catalysed by 6-phospho-beta-glucosidase: M655_001685.
